ubiquinol-8 biosynthesis (eukaryotic) in Bacteroides faecis
Subsystem of 674529.0 (lanl/friendlyNets), a genome-scale metabolic model of Bacteroides faecis. It holds 3 reactions.
The model file names no subsystems; reactions are grouped by the subsystem or pathway that their identifiers have in BiGG, VMH, KEGG or MetaCyc, so a group may be only a fragment of its pathway.

1. RXN-9277, EC 1.14.13.-
   NADPH + O2 + H+ + 3-Octaprenyl-4-hydroxybenzoate -> 3,4-dihydroxy-5-all-trans-octaprenylbenzoate + H2O + NADP  (cytosol)

2. 3-octaprenyl-4,5-dihydroxybenzoate methyltransferase, EC 2.1.1.114
   S-Adenosyl-L-methionine + 3,4-dihydroxy-5-all-trans-octaprenylbenzoate -> S-Adenosyl-homocysteine + H+ + 3-(3,7,11,15,19,23-octamethyltetracosa-2,6,10,14,18,22-hexaenyl) -4-hydroxy-5-methoxy-benzoic acid  (cytosol)

3. RXN-9283, EC 4.1.1.-
   3-(3,7,11,15,19,23-octamethyltetracosa-2,6,10,14,18,22-hexaenyl) -4-hydroxy-5-methoxy-benzoic acid + H+ -> CO2 + 2-Octaprenyl-6-methoxyphenol  (cytosol)